Organism: Bos taurus
Category: Metabolic

Summary:
A triglyceride (TG, triacylglycerol, TAG, or triacylglyceride) is an ester derived from glycerol and three fatty acids. Triglycerides are the main constituents of body fat in humans and other animals, as well as vegetable fat. They are also present in the blood to enable the bidirectional transference of adipose fat and blood glucose from the liver, and are a major component of human skin oils (Wikipedia). De novo biosynthesis of triglycerides is also known as the phosphatidic acid pathway, and it is mainly associated with the liver and adipose tissue. All membrane-localized enzymes are coloured dark green in the image. First, dihydroxyacetone phosphate (or glycerone phosphate) from glycolysis is used by the cytosolic enzyme glycerol-3-phosphate dehydrogenase [NAD(+)] to synthesize sn-glycerol 3-phosphate. Second, the mitochondrial outer membrane enzyme glycerol-3-phosphate acyltransferase esterifies an acyl-group to the sn-1 position of sn-glycerol 3-phosphate to form 1-acyl-sn-glycerol 3-phosphate (lysophosphatidic acid or LPA). The next three steps are localized to the endoplasmic reticulum membrane. The enzyme 1-acyl-sn-glycerol-3-phosphate acyltransferase converts LPA into phosphatidic acid (1,2-diacyl-sn-glycerol 3-phosphate) by esterifying an acyl-group to the sn-2 position of the glycerol backbone. Next, magnesium-dependent phosphatidate phosphatase catalyzes the conversion of phosphatidic acid into diacylglycerol. Last, the enzyme diacylglycerol O-acyltransferase synthesizes triacylglycerol from diacylglycerol and a fatty acyl-CoA.

Proteins:
Glycerol-3-phosphate dehydrogenase [NAD(+)], cytoplasmic (GPD1, Q5EA88); Dihydroxyacetone phosphate acyltransferase (GNPAT, A4IF87); Lipin 1 (LPIN1, E1BPE8); Diacylglycerol O-acyltransferase 1 (DGAT1, Q8MK44); 1-acyl-sn-glycerol-3-phosphate acyltransferase alpha (AGPAT1, Q95JH2)

Metabolites:
Coenzyme A; DG(10:0/19:0/0:0); Decanoyl-CoA; Dihydroxyacetone phosphate; Glycerol 3-phosphate; Hydrogen Ion; Isohexadecanoyl-CoA; LPA(10:0/0:0); NAD; NADH; Nonadecanoyl-CoA; PA(10:0/19:0); Phosphate; TG(10:0/19:0/i-16:0); Water

Steps:
1. NADH + Dihydroxyacetone phosphate + Hydrogen Ion => NAD + Glycerol 3-phosphate; catalyst: Glycerol-3-phosphate dehydrogenase [NAD(+)], cytoplasmic (GPD1)
2. Decanoyl-CoA + Glycerol 3-phosphate => Coenzyme A + LPA(10:0/0:0); catalyst: Dihydroxyacetone phosphate acyltransferase (GNPAT)
3. Transport: LPA(10:0/0:0) [Mitochondrial Outer Membrane] => LPA(10:0/0:0) [Endoplasmic Reticulum Membrane]
4. Nonadecanoyl-CoA + LPA(10:0/0:0) => Coenzyme A + PA(10:0/19:0); catalyst: 1-acyl-sn-glycerol-3-phosphate acyltransferase alpha (AGPAT1)
5. Water + PA(10:0/19:0) => Phosphate + DG(10:0/19:0/0:0); catalyst: Lipin 1 (LPIN1)
6. Isohexadecanoyl-CoA + DG(10:0/19:0/0:0) => Coenzyme A + TG(10:0/19:0/i-16:0); catalyst: Diacylglycerol O-acyltransferase 1 (DGAT1)

Linked pathways:
Glycolysis via Dihydroxyacetone phosphate

Pathway: De Novo Triacylglycerol Biosynthesis TG(10:0/19:0/i-16:0) (SMP0108686, PW109728)